One subsystem of Terrisporobacter.1_gf (freiburgermsu/MSCommunity), a genome-scale metabolic model of an organism or community that the file does not name: 7 reactions and 5 genes.
The model file names no subsystems; reactions are grouped by the subsystem or pathway that their identifiers have in BiGG, VMH, KEGG or MetaCyc, so a group may be only a fragment of its pathway.

1. UDP-N-acetylmuramoyl-L-alanyl-D-glutamyl-L-lysine:alanyl-D-alanine, EC 6.3.2.10
   ATP + Ala-Ala + UDP-N-acetylmuramoyl-L-alanyl-gamma-D-glutamyl-L-lysine -> ADP + Phosphate + H+ + UDPMurAc(oyl-L-Ala-D-gamma-Glu-L-Lys-D-Ala-D-Ala)  (cytosol)
   Genes: a039c1ac15b3f4bc5cf1db8a5f1cc0fd_1514

2. UDPMurAc(oyl-L-Ala-D-gamma-Glu-L-Lys-D-Ala-D-Ala):undecaprenyl-phosphate phospho-N-acetylmuramoyl-pentapeptide-transferase, EC 2.7.8.13
   Undecaprenylphosphate + UDPMurAc(oyl-L-Ala-D-gamma-Glu-L-Lys-D-Ala-D-Ala) <-> UMP + MurAc(oyl-L-Ala-D-gamma-Glu-L-Lys-D-Ala-D-Ala)-diphospho- undecaprenol  (cytosol)
   Genes: a039c1ac15b3f4bc5cf1db8a5f1cc0fd_187

3. UDP-N-acetylmuramoyl-L-alanyl-gamma-D-glutamyl-meso-2,6-diaminopimeloyl-D-alanyl-D-alanine:undecaprenyl-phosphate phospho-N-acetylmuramoyl-pentapeptide-transferase, EC 2.7.8.13
   Undecaprenylphosphate + UDP-N-acetylmuramoyl-L-alanyl-D-glutamyl-6-carboxy-L-lysyl-D-alanyl- D-alanine <-> UMP + Undecaprenyl-diphospho-N-acetylmuramoyl-L-alanyl-D-glutamyl-meso-2-6-diaminopimeloyl-D-alanyl-D-alanine  (cytosol)
   Genes: a039c1ac15b3f4bc5cf1db8a5f1cc0fd_187

4. UDP-N-acetyl-D-glucosamine:undecaprenyl-diphospho-N-acetylmuramoyl-L-alanyl-gamma-D-glutamyl-meso-2,6-diaminopimeloyl-D-alanyl-D-alanine 4-beta-N-acetylglucosaminlytransferase, EC 2.4.1.227
   UDP-N-acetylglucosamine + Undecaprenyl-diphospho-N-acetylmuramoyl-L-alanyl-D-glutamyl-meso-2-6-diaminopimeloyl-D-alanyl-D-alanine <-> UDP + Undecaprenyl-diphospho-N-acetylmuramoyl--N-acetylglucosamine-L-ala-D-glu-meso-2-6-diaminopimeloyl-D-ala-D-ala  (cytosol)
   Genes: a039c1ac15b3f4bc5cf1db8a5f1cc0fd_2389

5. UDP-N-acetyl-D-glucosamine:N-acetyl-alpha-D-muramyl(oyl-L-Ala-gamma-D-Glu-L-Lys-D-Ala-D-Ala)-diphosphoundecaprenol 4-beta-N-acetylglucosaminlytransferase, EC 2.4.1.227
   UDP-N-acetylglucosamine + MurAc(oyl-L-Ala-D-gamma-Glu-L-Lys-D-Ala-D-Ala)-diphospho- undecaprenol <-> UDP + Undecaprenyl-diphospho-N-acetylmuramoyl-(N-acetylglucosamine)-L-alanyl-gamma-D-glutamyl-L-lysyl-D-alanyl-D-alanine  (cytosol)
   Genes: a039c1ac15b3f4bc5cf1db8a5f1cc0fd_2389

6. Undecaprenyl-diphospho-N-acetylmuramoyl-(N-acetylglucosamine)-L-alanyl-gamma-D-glutamyl-L-lysyl-D-alanyl-D-alanine:ammonia ligase (ADP-forming), EC 6.3.5.-
   ATP + NH3 + Undecaprenyl-diphospho-N-acetylmuramoyl-(N-acetylglucosamine)-L-alanyl-gamma-D-glutamyl-L-lysyl-D-alanyl-D-alanine -> ADP + Phosphate + H+ + Undecaprenyl-diphospho-N-acetylmuramoyl-(N-acetylglucosamine)-L-alanyl-D-isoglutaminyl-L-lysyl-D-alanyl-D-alanine  (cytosol)
   Genes: a039c1ac15b3f4bc5cf1db8a5f1cc0fd_4675

7. Undecaprenyl-diphosphate phosphohydrolase, EC 3.6.1.27
   H2O + Bactoprenyl diphosphate -> Phosphate + 2 H+ + Undecaprenylphosphate  (cytosol)
   Genes: a039c1ac15b3f4bc5cf1db8a5f1cc0fd_2902

Subsystem: Peptidoglycan biosynthesis